Path2Models BMID000000140985: Glycine, serine and threonine metabolism
Organism: Sorangium cellulosum (strain So ce56)
37 reactions and 45 genes.
The model assigns no subsystems; reactions are grouped by the KEGG pathway of their KEGG reaction, so a group may be only a fragment of its pathway. Arrows are two-way because the pipeline did not curate directions.

1. L-2,4-diaminobutyrate:2-oxoglutarate 4-aminotransferase, EC 2.6.1.-, 2.6.1.76
   2-oxoglutarate + L-2,4-diazaniumylbutyrate <=> L-aspartate 4-semialdehyde + L-glutamate  (intracellular)
   Genes: sce8254

2. L-Aspartate-4-semialdehyde:NADP+ oxidoreductase (phosphorylating), EC 1.2.1.11
   H(+) + 4-phosphonato-L-aspartic acid(2-) + NADPH <=> L-aspartate 4-semialdehyde + NADP(+) + phosphate  (intracellular)
   Genes: sce5347

3. L-Homoserine:NAD+ oxidoreductase, EC 1.1.1.3
   H(+) + NADH(2-) + L-aspartate 4-semialdehyde <=> L-homoserine zwitterion + NAD(+)  (intracellular)
   Genes: sce4845

4. ATP:L-homoserine O-phosphotransferase, EC 2.7.1.39
   H(+) + O-phosphonato-L-homoserine(2-) + ADP <=> ATP + L-homoserine zwitterion  (intracellular)
   Genes: sce0389

5. L-homoserine:NADP+ oxidoreductase, EC 1.1.1.3
   H(+) + L-aspartate 4-semialdehyde + NADPH <=> L-homoserine zwitterion + NADP(+)  (intracellular)
   Genes: sce4845

6. D-Glycerate:NADP+ 2-oxidoreductase, EC 1.1.1.79, 1.1.1.81, 1.1.1.92
   H(+) + 3-hydroxypyruvate + NADPH <=> D-glycerate + NADP(+)  (intracellular)
   Genes: sce2998

7. ATP:(R)-glycerate 3-phosphotransferase, EC 2.7.1.31
   H(+) + 3-phospho-D-glycerate + ADP <=> D-glycerate + ATP  (intracellular)
   Genes: sce3558

8. D-Glycerate:NAD+ 2-oxidoreductase, EC 1.1.1.26, 1.1.1.29, 1.1.1.79, 1.1.1.81
   H(+) + NADH(2-) + 3-hydroxypyruvate <=> D-glycerate + NAD(+)  (intracellular)
   Genes: sce2998

9. 3-Phospho-D-glycerate:NAD+ 2-oxidoreductase, EC 1.1.1.95
   H(+) + NADH(2-) + 3-phospho-hydroxypyruvate <=> 3-phospho-D-glycerate + NAD(+)  (intracellular)
   Genes: sce1526 or sce4153 or sce5802

10. 2-Phospho-D-glycerate 2,3-phosphomutase, EC 5.4.2.1, 5.4.2.4
   3-phospho-D-glycerate <=> 2-phospho-D-glycerate  (intracellular)
   Genes: sce0493 or sce1044 or sce3271 or sce4502

11. L-threonine:NAD+ oxidoreductase, EC 1.1.1.103
   2 H(+) + NADH(2-) + L-2-amino-3-oxobutanoate <=> L-threonine zwitterion + NAD(+)  (intracellular)
   Genes: sce7277

12. dihydrolipoylprotein:NAD+ oxidoreductase, EC 1.8.1.4
   H(+) + NADH(2-) + lipoylprotein <=> dihydrolipoylprotein + NAD(+)  (intracellular)
   Genes: sce8000

13. S-aminomethyldihydrolipoylprotein:(6S)-tetrahydrofolate aminomethyltransferase (ammonia-forming), EC 2.1.2.10
   NH4(+) + dihydrolipoylprotein + (6R)-5,10-methylenetetrahydrofolate <=> (6S)-5,6,7,8-tetrahydrofolate + S(8)-aminomethyldihydrolipoylprotein  (intracellular)
   Genes: sce2014 or sce6587

14. glycine:lipoylprotein oxidoreductase (decarboxylating and acceptor-aminomethylating), EC 1.4.4.2
   CO(2) + S(8)-aminomethyldihydrolipoylprotein <=> glycine + lipoylprotein  (intracellular)
   Genes: sce2012 or sce9164

15. L-Allothreonine acetaldehyde-lyase, EC 4.1.2.48, 4.1.2.49, 4.1.2.5
   glycine + acetaldehyde <=> L-allothreonine zwitterion  (intracellular)
   Genes: sce2044 or sce8223

16. sarcosine:oxygen oxidoreductase (demethylating), EC 1.5.3.1
   H2O + sarcosine + dioxygen <=> hydrogen peroxide + glycine + formaldehyde  (intracellular)
   Genes: sce0669 or sce2455

17. sarcosine:electron-transfer flavoprotein oxidoreductase (demethylating), EC 1.5.8.3
   H2O + Electron-transferring flavoprotein + sarcosine <=> a reduced electron-transfer flavoprotein + glycine + formaldehyde  (intracellular)
   Genes: sce0669 or sce2455

18. 5,10-Methylenetetrahydrofolate:glycine hydroxymethyltransferase, EC 2.1.2.1
   (6R)-5,10-methylenetetrahydrofolate + H2O + glycine <=> L-serine + (6S)-5,6,7,8-tetrahydrofolate  (intracellular)
   Genes: sce6587 or sce2014

19. L-serine hydro-lyase (adding homocysteine; L-cystathionine-forming), EC 4.2.1.22
   H2O + L-cystathionine dizwitterion <=> homocysteine zwitterion + L-serine  (intracellular)
   Genes: sce0438 or sce8782

20. Trimethylaminoacetate:L-homosysteine S-methyltransferase, EC 2.1.1.5
   homocysteine zwitterion + betaine <=> N,N-dimethylglycine zwitterion + L-methionine zwitterion  (intracellular)
   Genes: sce5871 or sce7733 or sce8634

21. O-phospho-L-serine phosphohydrolase, EC 3.1.3.2, 3.1.3.26, 3.1.3.3, 3.1.3.8
   H2O + O-phospho-L-serine <=> L-serine + phosphate  (intracellular)
   Genes: sce0663

22. L-serine ammonia-lyase, EC 4.2.1.13, 4.3.1.15, 4.3.1.17, 4.3.1.19
   NH4(+) + pyruvate <=> L-serine  (intracellular)
   Genes: sce1868 or sce3847

23. CDP-diacylglycerol:L-serine 3-phosphatidyltransferase, EC 2.7.8.8
   H(+) + CMP + 3-sn-phosphatidyl-L-serine <=> a CDP-diacylglycerol + L-serine  (intracellular)
   Genes: sce1621 or sce3637 or sce6767

24. L-serine hydro-lyase [adding 1-C-(indol-3-yl)glycerol 3-phosphate; L-tryptophan and glyceraldehyde-3-phosphate-forming], EC 4.2.1.20
   H2O + D-glyceraldehyde 3-phosphate + L-tryptophan zwitterion <=> L-serine + (1S,2R)-1-C-(indol-3-yl)glycerol 3-phosphate(2-)  (intracellular)
   Genes: sce1102 or sce1103

25. L-serine hydro-lyase (adding hydrogen sulfide, L-cysteine-forming), EC 4.2.1.22, 4.4.1.1
   H2O + L-cysteine zwitterion <=> H(+) + L-serine + hydrogen sulfide  (intracellular)
   Genes: sce0438 or sce8782

26. L-Serine:glyoxylate aminotransferase, EC 2.6.1.45
   L-serine + glyoxylate <=> glycine + 3-hydroxypyruvate  (intracellular)
   Genes: sce6587

27. L-threonine acetaldehyde-lyase (glycine-forming), EC 4.1.2.48, 4.1.2.5
   glycine + acetaldehyde <=> L-threonine zwitterion  (intracellular)
   Genes: sce2044 or sce8223

28. L-threonine ammonia-lyase (2-oxobutanoate-forming), EC 4.3.1.19
   NH4(+) + 2-oxobutanoate <=> L-threonine zwitterion  (intracellular)
   Genes: sce3847

29. O-phospho-L-homoserine phosphate-lyase (adding water;L-threonine-forming), EC 4.2.3.1, 4.2.99.2
   O-phosphonato-L-homoserine(2-) + H2O <=> L-threonine zwitterion + phosphate  (intracellular)
   Genes: sce9206

30. glycine:oxygen oxidoreductase (deaminating), EC 1.4.3.19, 1.4.3.3
   H2O + glycine + dioxygen <=> NH4(+) + hydrogen peroxide + glyoxylate  (intracellular)
   Genes: sce5330

31. Glycine:ferricytochrome-c oxidoreductase (deaminating), EC 1.4.2.1
   H2O + 2 ferricytochrome c + glycine <=> 2 H(+) + NH4(+) + 2 ferrocytochrome c + glyoxylate  (intracellular)
   Genes: sce5330

32. Glycine:2-oxoglutarate aminotransferase, EC 2.6.1.4, 2.6.1.44
   2-oxoglutarate + glycine <=> glyoxylate + L-glutamate  (intracellular)
   Genes: sce5330

33. 3-Phosphoserine:2-oxoglutarate aminotransferase, EC 2.6.1.52
   2-oxoglutarate + O-phospho-L-serine <=> 3-phospho-hydroxypyruvate + L-glutamate  (intracellular)
   Genes: sce4397

34. aminoacetone:oxygen oxidoreductase(deaminating), EC 1.4.3.21, 1.4.3.4
   NH4(+) + hydrogen peroxide + methylglyoxal <=> ammonioacetone + H2O + dioxygen  (intracellular)
   Genes: sce9156

35. Acetyl-CoA:glycine C-acetyltransferase, EC 2.3.1.29, 2.3.1.37
   H(+) + CoA + L-2-amino-3-oxobutanoate <=> acetyl-CoA(4-) + glycine  (intracellular)
   Genes: sce7278

36. ATP:L-aspartate 4-phosphotransferase, EC 2.7.2.4
   ATP + L-aspartate(1-) <=> 4-phosphonato-L-aspartic acid(2-) + ADP  (intracellular)
   Genes: sce2535 or sce6246 or sce9261

37. L-2,4-diaminobutanoate carboxy-lyase, EC 4.1.1.86
   H(+) + L-2,4-diazaniumylbutyrate <=> CO(2) + propane-1,3-diamine  (intracellular)
   Genes: sce6892

Genes: sce0493, sce1044, sce3271, sce4502, sce8254, sce3558, sce1526, sce4153, sce5802, sce0438, sce8782, sce2044, sce8223, sce2535, sce6246, sce9261, sce4397, sce0669, sce2455, sce0663, sce6587, sce2014, sce3847, sce5330, sce9206, sce7277, sce7278, sce5347, sce1868, sce0389, sce2012, sce9164, sce4845, sce9156, sce2998, sce8000, sce1621, sce3637, sce6767, sce1102, sce1103, sce6892, sce5871, sce7733, sce8634